AGORA2 Bacteroides dorei CL02T12C06: Cell wall biosynthesis
Organism: Bacteroides dorei CL02T12C06
44 reactions and 32 genes.

reaction | equation | compartment | EC | gene rule | PMID
CDPEAS: R07384 | CMP + 2 H+ + Plasmenylethanolamine ⇌ 1-Alkenyl-2-acylglycerol + CDP-ethanolamine(1-) | cytosol | - | HMPREF1064_RS18850 or mraY [WP_007834748.1] | -
CDPGLYCGPT: CDP-glycerol polyglycerophosphate glycerophosphotransferase | N-Acetyl-beta-D-mannosaminyl-1,4-N-acetyl-D- glucosaminyldiphosphoundecaprenol + 45 CDPglycerol ⇌ 45 CMP + 45 H+ + Prenol-45n teichoic acid | cytosol | - | HMPREF1064_RS08570 and unknown gene | -
PGPGT: Polyglycerol-phosphate alpha-glucosyltransferase | Prenol-45n teichoic acid + 45 UDPglucose ⇌ 45 H+ + Prenol-45n teichoic acid-glucose substituted + 45 UDP | cytosol | - | HMPREF1064_RS12650 | -
ETHAAL: Ethanolamine ammonia-lyase | Ethanolamine → Acetaldehyde + Ammonium | cytosol | 4.3.1.7 | HMPREF1064_RS00505 or purB [WP_007831283.1] | -
ETHAP: Ethanolamine phosphorylase | Ethanolamine + phosphate → (2-Aminoethyl)phosphonate + Hydrogen peroxide | cytosol | 4.99.1.- | HMPREF1064_RS10055 | -
G1PACT: glucosamine-1-phosphate N-acetyltransferase | Acetyl-CoA + D-Glucosamine 1-phosphate → N-Acetyl-D-glucosamine 1-phosphate + CoA + H+ | cytosol | 2.3.1.157 | 997876.3.2625_5_4.peg | -
GLNSP1: glutamine synthetase (uaaAgld) | ATP + Ammonium + Undecaprenyl-diphospho-N-acetylmuramoyl-(N-acetylglucosamine)-L-alanyl-D-glutamyl-L-lysyl-D-alanyl-D-alanine → ADP + H+ + phosphate + Undecaprenyl-diphospho-N-acetylmuramoyl-(N-acetylglucosamine)-L-alanyl-D-glutaminyl-L-lysyl-D-alanyl-D-alanine | cytosol | 6.3.1.2 | HMPREF1064_RS07800 | -
PGAMT: phosphoglucosamine mutase | D-Glucosamine 1-phosphate ⇌ D-Glucosamine 6-phosphate | cytosol | 5.4.2.10 | 997876.3.2346_3.peg | -
TDPDRE: DTDP-4-Dehydrorhamnose 3, 5-Epimerase | dTDP-4-dehydro-6-deoxy-alpha-D-glucose(2-) → dTDP-4-dehydro-6-deoxy-L-mannose(2-) | cytosol | 5.1.3.13 | WP_005843153.1 or HMPREF1064_RS12880 or HMPREF1064_RS12535 or WP_007846370.1 or HMPREF1064_RS23430 | -
TECA1S140: myristoyl-lipoteichoic acid synthesis (n=24), linked, unsubstituted | 24 CDPglycerol + Diglucosyl-1,2 dimyristoylglycerol ⇌ 24 CMP + 24 H+ + Myristoyllipoteichoic acid (n=24), linked, unsubstituted | cytosol | 2.7.8.12 | HMPREF1064_RS08570 | -
TECA2S140: Myristoyl-lipoteichoic acid synthesis n=24 linked glucose substituted | Myristoyllipoteichoic acid (n=24), linked, unsubstituted + 24 UDPglucose ⇌ 24 H+ + Myristoyllipoteichoic acid (n=24), linked, glucose substituted + 24 UDP | cytosol | - | HMPREF1064_RS12650 | -
TECA1S160: palmitoyl-lipoteichoic acid synthesis (n=24), linked, unsubstituted | 24 CDPglycerol + Diglucosyl-1,2 dipalmitoylglycerol ⇌ 24 CMP + 24 H+ + Palmitoyllipoteichoic acid (n=24), linked, unsubstituted | cytosol | 2.7.8.12 | HMPREF1064_RS08570 | -
TECA2S160: Palmitoyl-lipoteichoic acid synthesis n=24 linked glucose substituted | Palmitoyllipoteichoic acid (n=24), linked, unsubstituted + 24 UDPglucose ⇌ 24 H+ + Palmitoyllipoteichoic acid (n=24), linked, glucose substituted + 24 UDP | cytosol | - | HMPREF1064_RS12650 | -
TECA1S180: stearoyl-lipoteichoic acid synthesis (n=24), linked, unsubstituted | 24 CDPglycerol + Diglucosyl-1,2 distearoylglycerol ⇌ 24 CMP + 24 H+ + Stearoyllipoteichoic acid (n=24), linked, unsubstituted | cytosol | 2.7.8.12 | HMPREF1064_RS08570 | -
TECA2S180: Stearoyl-lipoteichoic acsd synthesis n=24 linked glucose substituted | Stearoyllipoteichoic acid (n=24), linked, unsubstituted + 24 UDPglucose ⇌ 24 H+ + Stearoyllipoteichoic acid (n=24), linked, glucose substituted + 24 UDP | cytosol | - | HMPREF1064_RS12650 | -
TECA1SAI15: anteisopentadecanoyl-lipoteichoic acid synthesis (n=24), linked, unsubstituted | 24 CDPglycerol + Diglucosyl-1,2 dianteisopentadecanoylglycerol ⇌ Anteisopentadecanoyllipoteichoic acid (n=24), linked, unsubstituted + 24 CMP + 24 H+ | cytosol | 2.7.8.12 | HMPREF1064_RS08570 | -
TECA2SAI15: Anteisopentadecanoyl-lipoteichoic acid synthesis n=24 linked glucose substituted | Anteisopentadecanoyllipoteichoic acid (n=24), linked, unsubstituted + 24 UDPglucose ⇌ Anteisopentadecanoyllipoteichoic acid (n=24), linked, glucose substituted + 24 H+ + 24 UDP | cytosol | - | HMPREF1064_RS12650 | -
TECA1SAI17: anteisoheptadecanoyl-lipoteichoic acid synthesis (n=24), linked, unsubstituted | 24 CDPglycerol + Diglucosyl-1,2 dianteisoheptadecanoylglycerol ⇌ Anteisoheptadecanoyllipoteichoic acid (n=24), linked, unsubstituted + 24 CMP + 24 H+ | cytosol | 2.7.8.12 | HMPREF1064_RS08570 | -
TECA2SAI17: Anteisoheptadecanoyl-lipoteichoic acid synthesis n=24 linked glucose substituted | Anteisoheptadecanoyllipoteichoic acid (n=24), linked, unsubstituted + 24 UDPglucose ⇌ Anteisoheptadecanoyllipoteichoic acid (n=24), linked, glucose substituted + 24 H+ + 24 UDP | cytosol | - | HMPREF1064_RS12650 | -
TECA1SI14: isotetradecanoyl-lipoteichoic acid synthesis (n=24), linked, unsubstituted | 24 CDPglycerol + Diglucosyl-1,2 diisotetradecanoylglycerol ⇌ 24 CMP + 24 H+ + Isotetradecanoyllipoteichoic acid (n=24), linked, unsubstituted | cytosol | 2.7.8.12 | HMPREF1064_RS08570 | -
TECA2SI14: Isotetradecanoyl-lipoteichoic acid synthesis n=24 linked glucose substituted | Isotetradecanoyllipoteichoic acid (n=24), linked, unsubstituted + 24 UDPglucose ⇌ 24 H+ + Isotetradecanoyllipoteichoic acid (n=24), linked, glucose substituted + 24 UDP | cytosol | - | HMPREF1064_RS12650 | -
TECA1SI15: isopentadecanoyl-lipoteichoic acid synthesis (n=24), linked, unsubstituted | 24 CDPglycerol + Diglucosyl-1,2 diisopentadecanoylglycerol ⇌ 24 CMP + 24 H+ + Isopentadecanoyllipoteichoic acid (n=24), linked, unsubstituted | cytosol | 2.7.8.12 | HMPREF1064_RS08570 | -
TECA2SI15: Isopentadecanoyl-lipoteichoic acid synthesis n=24 linked glucose substituted | Isopentadecanoyllipoteichoic acid (n=24), linked, unsubstituted + 24 UDPglucose ⇌ 24 H+ + Isopentadecanoyllipoteichoic acid (n=24), linked, glucose substituted + 24 UDP | cytosol | - | HMPREF1064_RS12650 | -
TECA1SI16: isohexadecanoyl-lipoteichoic acid synthesis (n=24), linked, unsubstituted | 24 CDPglycerol + Diglucosyl-1,2 diisohexadecanoylglycerol ⇌ 24 CMP + 24 H+ + Isohexadecanoyllipoteichoic acid (n=24), linked, unsubstituted | cytosol | 2.7.8.12 | HMPREF1064_RS08570 | -
TECA2SI16: Isohexadecanoyl-lipoteichoic acid synthesis n=24 linked glucose substituted | Isohexadecanoyllipoteichoic acid (n=24), linked, unsubstituted + 24 UDPglucose ⇌ 24 H+ + Isohexadecanoyllipoteichoic acid (n=24), linked, glucose substituted + 24 UDP | cytosol | - | HMPREF1064_RS12650 | -
TECA1SI17: isoheptadecanoyl-lipoteichoic acid synthesis (n=24), linked, unsubstituted | 24 CDPglycerol + Diglucosyl-1,2 diisoheptadecanoylglycerol ⇌ 24 CMP + 24 H+ + Isoheptadecanoyllipoteichoic acid (n=24), linked, unsubstituted | cytosol | 2.7.8.12 | HMPREF1064_RS08570 | -
TECA2SI17: Isoheptadecanoyl-lipoteichoic acid synthesis n=24 linked glucose substituted | Isoheptadecanoyllipoteichoic acid (n=24), linked, unsubstituted + 24 UDPglucose ⇌ 24 H+ + Isoheptadecanoyllipoteichoic acid (n=24), linked, glucose substituted + 24 UDP | cytosol | - | HMPREF1064_RS12650 | -
TEICH45: teichuronic acid n=45 unlinked GalNAc-GlcA repeated | 45 UDP-N-acetyl-D-galactosamine(2-) + 45 UDP-D-glucuronate ⇌ 45 H+ + teichuronic acid (GlcA + GalNac, 45 repeating unit) + 45 UDP + 45 UMP | cytosol | - | unknown gene and HMPREF1064_RS12595 and unknown genes | -
UAPGR: UDP-N-acetylenolpyruvoylglucosamine reductase | H+ + NADPH + UDP-N-acetyl-3-O-(1-carboxyvinyl)-D-glucosamine → NADP+ + UDP-N-acetylmuramate | cytosol | 1.1.1.158 | HMPREF1064_RS19595 or WP_007845527.1 | -
UAMAS: UDP-N-acetylmuramoyl-L-alanine synthetase | L-alanine + ATP + UDP-N-acetylmuramate → ADP + H+ + phosphate + UDP-N-acetylmuramoyl-L-alanine | cytosol | 6.3.2.8 | HMPREF1064_RS18830 or bioD [WP_007838314.1] | -
UAMAGS: UDP-N-acetylmuramoyl-L-alanyl-D-glutamate synthetase | ATP + D-Glutamate + UDP-N-acetylmuramoyl-L-alanine → ADP + H+ + phosphate + UDP-N-acetylmuramoyl-L-alanyl-D-glutamate | cytosol | 6.3.2.9 | WP_007847176.1 or HMPREF1064_RS18845 | -
AMAGLL: UDP-N-acetylmuramoyl-L-alanyl-D-glutamate:L-lysine ligase | ATP + L-lysine + UDP-N-acetylmuramoyl-L-alanyl-D-glutamate ⇌ ADP + H+ + phosphate + UDP-N-acetylmuramoyl-L-alanyl-alpha-D-glutamyl-L-lysine | cytosol | - | GKD17_RS07335 [WP_007837918.1] or HMPREF1064_RS21770 | -
UAAGDS: UDP-N-acetylmuramoyl-L-alanyl-D-glutamyl-meso-2,6-diaminopimelate synthetase | meso-2,6-Diaminoheptanedioate + ATP + UDP-N-acetylmuramoyl-L-alanyl-D-glutamate → ADP + H+ + phosphate + UDP-N-acetylmuramoyl-L-alanyl-D-gamma-glutamyl-meso-2,6-diaminopimelate | cytosol | 6.3.2.13 | HMPREF1064_RS18855 | -
UGMDDS: UDP-N-acetylmuramoyl-L-alanyl-D-glutamyl-meso-2,6-diaminopimeloyl-D-alanyl-D-alanine synthetase | D-Alanyl-D-alanine + ATP + UDP-N-acetylmuramoyl-L-alanyl-D-gamma-glutamyl-meso-2,6-diaminopimelate → ADP + H+ + phosphate + UDP-N-acetylmuramoyl-L-alanyl-D-glutamyl-meso-2,6-diaminopimeloyl-D-alanyl-D-alanine | cytosol | 6.3.2.15 | - | -
PAPPT3: phospho-N-acetylmuramoyl-pentapeptide-transferase (meso-2,6-diaminopimelate) | Undecaprenyl phosphate + UDP-N-acetylmuramoyl-L-alanyl-D-glutamyl-meso-2,6-diaminopimeloyl-D-alanyl-D-alanine → Undecaprenyl-diphospho-N-acetylmuramoyl-L-alanyl-D-glutamyl-meso-2,6-diaminopimeloyl-D-alanyl-D-alanine + UMP | cytosol | 2.7.8.13 | mraY [WP_007834748.1] or HMPREF1064_RS18850 | -
UAGPT3: UDP-N-acetylglucosamine-N-acetylmuramyl-(pentapeptide)pyrophosphoryl-undecaprenol N-acetylglucosamine transferase | UDP-N-acetyl-alpha-D-glucosamine(2-) + Undecaprenyl-diphospho-N-acetylmuramoyl-L-alanyl-D-glutamyl-meso-2,6-diaminopimeloyl-D-alanyl-D-alanine → H+ + Undecaprenyl-diphospho-N-acetylmuramoyl-(N-acetylglucosamine)-L-ala-D-glu-meso-2,6-diaminopimeloyl-D-ala-D-ala + UDP | cytosol | 2.4.1.227 | WP_007847180.1 or HMPREF1064_RS18835 | -
GLNSP3: glutamine synthetase (uaagmda) | ATP + Ammonium + Undecaprenyl-diphospho-N-acetylmuramoyl-(N-acetylglucosamine)-L-ala-D-glu-meso-2,6-diaminopimeloyl-D-ala-D-ala → ADP + H+ + phosphate + Undecaprenyl-diphospho-N-acetylmuramoyl-(N-acetylglucosamine)-L-alanyl-D-glutaminyl-meso-2,6-diaminopimeloyl-D-alanyl-D-alanine | cytosol | 6.3.1.2 | HMPREF1064_RS07800 | -
PEPGLY: Peptidoglycan subunit synthesis | Peptidoglycan polymer (n-1 subunits) + H+ + Undecaprenyl-diphospho-N-acetylmuramoyl-(N-acetylglucosamine)-L-ala-D-glu-meso-2,6-diaminopimeloyl-D-ala-D-ala → Peptidoglycan polymer (n subunits) + CO2 + Undecaprenyl diphosphate | cytosol | - | - | -
UDCPDP: undecaprenyl-diphosphatase | H2O + Undecaprenyl diphosphate → H+ + phosphate + Undecaprenyl phosphate | cytosol | 3.6.1.27 | GKD17_RS22785 [WP_007834252.1] or HMPREF1064_RS17215 | -
PAPPT2: phospho-N-acetylmuramoyl-pentapeptide-transferase (gamma-glutamate) | UDP-N-acetylmuramoyl-L-alanyl-gamma-D-glutamyl-L-lysyl-D-alanyl-D-alanine + Undecaprenyl phosphate → Undecaprenyl-diphospho-N-acetylmuramoyl-L-alanyl-gamma-D-glutamyl-L-lysyl-D-alanyl-D-alanine + UMP | cytosol | 2.7.8.13 | mraY [WP_007834748.1] or HMPREF1064_RS18850 | -
UAGPT2: UDP-N-acetylglucosamine-N-acetylmuramyl-(pentapeptide)pyrophosphoryl-undecaprenol N-acetylglucosamine transferase | Undecaprenyl-diphospho-N-acetylmuramoyl-L-alanyl-gamma-D-glutamyl-L-lysyl-D-alanyl-D-alanine + UDP-N-acetyl-alpha-D-glucosamine(2-) → H+ + Undecaprenyl-diphospho-N-acetylmuramoyl-(N-acetylglucosamine)-L-alanyl-gamma-D-glutamyl-L-lysyl-D-alanyl-D-alanine + UDP | cytosol | 2.4.1.227 | HMPREF1064_RS18835 or WP_007847180.1 | -
GLNSP2: glutamine synthetase (uaaGgla) | ATP + Ammonium + Undecaprenyl-diphospho-N-acetylmuramoyl-(N-acetylglucosamine)-L-alanyl-gamma-D-glutamyl-L-lysyl-D-alanyl-D-alanine → ADP + H+ + phosphate + Undecaprenyl-diphospho-N-acetylmuramoyl-(N-acetylglucosamine)-L-alanyl-D-isoglutaminyl-L-lysyl-D-alanyl-D-alanine | cytosol | 6.3.1.2 | HMPREF1064_RS07800 | -
UDCPDPS: Undecaprenyl diphosphate synthase | Farnesyl diphosphate + 8 Isopentenyl diphosphate → 8 Diphosphate + Undecaprenyl diphosphate | cytosol | 2.5.1.31 | HMPREF1064_RS15940 or HMPREF1064_RS17455 | -
URFGTT | 2-Octaprenyl-6-methoxy-1,4-benzoquinone + S-Adenosyl-L-methionine → 2-Octaprenyl-3-methyl-6-methoxy-1,4-benzoquinone + S-Adenosyl-L-homocysteine + H+ | cytosol | 2.1.1.- | 997876.3.763_13.peg | -

Genes: GKD17_RS07335, HMPREF1064_RS21770, HMPREF1064_RS18850, mraY, HMPREF1064_RS08570, HMPREF1064_RS00505, purB, HMPREF1064_RS10055, 997876.3.2625_5_4.peg, HMPREF1064_RS07800, 997876.3.2346_3.peg, HMPREF1064_RS12650, WP_005843153.1, HMPREF1064_RS12880, HMPREF1064_RS12535, WP_007846370.1, HMPREF1064_RS23430, HMPREF1064_RS12595, HMPREF1064_RS18855, HMPREF1064_RS18835, WP_007847180.1, WP_007847176.1, HMPREF1064_RS18845, HMPREF1064_RS18830, bioD, HMPREF1064_RS19595, WP_007845527.1, GKD17_RS22785, HMPREF1064_RS17215, HMPREF1064_RS15940, HMPREF1064_RS17455, 997876.3.763_13.peg